888050.3 (emmamglass/ProbioticsAndWomensHealth): Pyruvate metabolism
Organism: Schaalia cardiffensis F0333
6 reactions and 10 genes.
The model file names no subsystems; reactions are grouped by the subsystem or pathway that their identifiers have in BiGG, VMH, KEGG or MetaCyc, so a group may be only a fragment of its pathway.
Gene identifiers with a prefix, such as bco:Bcell_1669, appear to be sequence matches in KEGG and can belong to other species.

reaction | equation | compartment | EC | gene rule | PMID
Glyoxalase Ii | (R)-S-Lactoylglutathione + H2O ⇌ GSH + D-Lactate + H+ | cytosol | 3.1.2.6 | bco:Bcell_1669 or amy:ADJ76_02775 or amy:ADJ76_00900 or pfr:PFREUD_02470 | -
'malic' enzyme | L-Malate + NAD ⇌ NADH + CO2 + Pyruvate | cytosol | 1.1.1.38, 1.1.1.39 | soo:FBF35_06890 | -
Pyruvate Formate Lyase | CoA + Pyruvate ⇌ Formate + Acetyl-CoA | cytosol | 2.3.1.54 | amy:ADJ76_04245 or soo:FBF35_04080 | -
Ppdk | ATP + Phosphate + Pyruvate → Phosphoenolpyruvate + PPi + AMP + 2 H+ | cytosol | 2.7.9.1 | amy:ADJ76_06575 | -
NTP:pyruvate O2-phosphotransferase | NTP + Pyruvate ⇌ NDP + Phosphoenolpyruvate + H+ | cytosol | 2.7.1.40 | soo:FBF35_05625 | -
Acylphosphatase | H2O + Acetylphosphate → Phosphate + Acetate + H+ | cytosol | 3.6.1.7 | actp:B6G06_06550 | -